Pathway: Valine, leucine and isoleucine degradation - Oceanimonas sp. AH20CE76
KEGG pathway ocj00280
Organism: Oceanimonas sp. AH20CE76 (Prokaryotes > Bacteria > other Gammaproteobacteria > Oceanimonas)
The steps and any description are KEGG's general ones. This genome's genes are matched to them by orthology.
Only part of this genome's gene assignments is listed here.
Class: Metabolism > Amino acid metabolism

[Reactions]
- Enzyme N6-(dihydrolipoyl)lysine => Enzyme N6-(lipoyl)lysine. Enzyme N6-(dihydrolipoyl)lysine + NAD+ <=> Enzyme N6-(lipoyl)lysine + NADH + H+ (R07618, EC 1.8.1.4). Catalysed by dihydrolipoyl dehydrogenase: lpdA (N2M06_03260).
- 2-Methylbut-2-enoyl-CoA => (2S,3S)-3-Hydroxy-2-methylbutanoyl-CoA. (2S,3S)-3-Hydroxy-2-methylbutanoyl-CoA <=> 2-Methylbut-2-enoyl-CoA + H2O (R04204, EC 4.2.1.17). Catalysed by 3-hydroxyacyl-CoA dehydrogenase / enoyl-CoA hydratase / 3-hydroxybutyryl-CoA epimerase: fadJ (N2M06_09300); 3-hydroxyacyl-CoA dehydrogenase / enoyl-CoA hydratase / 3-hydroxybutyryl-CoA epimerase / enoyl-CoA isomerase: fadB (N2M06_15715).
- (2S,3S)-3-Hydroxy-2-methylbutanoyl-CoA <=> 2-Methylacetoacetyl-CoA. (2S,3S)-3-Hydroxy-2-methylbutanoyl-CoA + NAD+ <=> 2-Methylacetoacetyl-CoA + NADH + H+ (R04203, EC 1.1.1.35). Catalysed by 3-hydroxyacyl-CoA dehydrogenase / enoyl-CoA hydratase / 3-hydroxybutyryl-CoA epimerase: fadJ; 3-hydroxyacyl-CoA dehydrogenase / enoyl-CoA hydratase / 3-hydroxybutyryl-CoA epimerase / enoyl-CoA isomerase: fadB.
- 2-Methylacetoacetyl-CoA => Propanoyl-CoA + Acetyl-CoA. Propanoyl-CoA + Acetyl-CoA <=> CoA + 2-Methylacetoacetyl-CoA (R00927, EC 2.3.1.16). Catalysed by acetyl-CoA acyltransferase: fadI (N2M06_09305), fadA (N2M06_15720).
- Acetyl-CoA <=> Acetoacetyl-CoA. 2 Acetyl-CoA <=> CoA + Acetoacetyl-CoA (R00238, EC 2.3.1.16, 2.3.1.9). Catalysed by acetyl-CoA C-acetyltransferase: N2M06_03390; acetyl-CoA acyltransferase: fadI, fadA.
- 2-Methylprop-2-enoyl-CoA => (S)-3-Hydroxyisobutyryl-CoA. 2-Methylprop-2-enoyl-CoA + H2O <=> (S)-3-Hydroxyisobutyryl-CoA (R04224, EC 4.2.1.17). Catalysed by 3-hydroxyacyl-CoA dehydrogenase / enoyl-CoA hydratase / 3-hydroxybutyryl-CoA epimerase: fadJ; 3-hydroxyacyl-CoA dehydrogenase / enoyl-CoA hydratase / 3-hydroxybutyryl-CoA epimerase / enoyl-CoA isomerase: fadB.
- (S)-3-Hydroxyisobutyrate <=> (S)-Methylmalonate semialdehyde. (S)-3-Hydroxyisobutyrate + NAD+ <=> (S)-Methylmalonate semialdehyde + NADH + H+ (R05066, EC 1.1.1.31). Catalysed by 3-hydroxyisobutyrate dehydrogenase: mmsB (N2M06_03410).
- 3-Methylcrotonyl-CoA <=> 3-Hydroxyisovaleryl-CoA. 3-Hydroxyisovaleryl-CoA <=> 3-Methylcrotonyl-CoA + H2O (R04137, EC 4.2.1.17). Catalysed by 3-hydroxyacyl-CoA dehydrogenase / enoyl-CoA hydratase / 3-hydroxybutyryl-CoA epimerase: fadJ; 3-hydroxyacyl-CoA dehydrogenase / enoyl-CoA hydratase / 3-hydroxybutyryl-CoA epimerase / enoyl-CoA isomerase: fadB.
- L-3-Aminoisobutanoate <=> (S)-Methylmalonate semialdehyde. L-3-Aminoisobutanoate + 2-Oxoglutarate <=> (S)-Methylmalonate semialdehyde + L-Glutamate (R04188, EC 2.6.1.22). Catalysed by 4-aminobutyrate aminotransferase / (S)-3-amino-2-methylpropionate transaminase / 5-aminovalerate transaminase: gabT (N2M06_04210).

[Modules complete in this genome]
- Leucine degradation, leucine => acetoacetate + acetyl-CoA (M00036)
